Pathway: Biosynthesis of cofactors - Archangium violaceum (part 2 of 2)
KEGG pathway avm01240
Organism: Archangium violaceum (Prokaryotes > Bacteria > Myxococcota > Archangium)
Projected from a reference pathway through KEGG orthologs, so not all of it need apply to this organism.

Menaquinone biosynthesis, chorismate (+ polyprenyl-PP) => menaquinol (module M00116, partly present):
8. 1,4-Dihydroxy-2-naphthoate + all-trans-Polyprenyl diphosphate => Demethylmenaquinol. all-trans-Polyprenyl diphosphate + 1,4-Dihydroxy-2-naphthoate <=> Demethylmenaquinol + Diphosphate + CO2 (R10757, EC 2.5.1.74). Catalysed by 1,4-dihydroxy-2-naphthoate polyprenyltransferase: JQX13_39365.
9. Demethylmenaquinol => Menaquinol. Demethylmenaquinol + S-Adenosyl-L-methionine <=> Menaquinol + S-Adenosyl-L-homocysteine (R09736, EC 2.1.1.163). Catalysed by demethylmenaquinone methyltransferase / 2-methoxy-6-polyprenyl-1,4-benzoquinol methylase: ubiE (JQX13_39345).

Heme biosynthesis, bacteria, glutamyl-tRNA => coproporphyrin III => heme (module M00926, partly present):
1. L-Glutamyl-tRNA(Glu) => (S)-4-Amino-5-oxopentanoate. Reaction R04109 (JQX13_49840), as in step 2 of module M00121.
2. (S)-4-Amino-5-oxopentanoate => 5-Aminolevulinate. Reaction R02272 (hemL), as in step 3 of module M00121.
3. 5-Aminolevulinate => Porphobilinogen. Reaction R00036 (hemB), as in step 4 of module M00121.
4. Porphobilinogen => Hydroxymethylbilane. Reaction R00084 (hemC), as in step 5 of module M00121.
5. Hydroxymethylbilane => Uroporphyrinogen III. Reaction R03165 (JQX13_49830), as in step 6 of module M00121.
6. Uroporphyrinogen III => Coproporphyrinogen III. Reaction R03197 (hemE), as in step 7 of module M00121.
7. Coproporphyrinogen III => Coproporphyrin III. Coproporphyrinogen III + 3 Oxygen <=> Coproporphyrin III + 3 Hydrogen peroxide (R04178, EC 1.3.3.15). Catalysed by protoporphyrinogen/coproporphyrinogen III oxidase: hemG.
8. Coproporphyrin III => Fe-coproporphyrin III. Fe-coproporphyrin III + 2 H+ <=> Coproporphyrin III + Fe2+ (R11329, EC 4.99.1.9). Catalysed by protoporphyrin/coproporphyrin ferrochelatase: hemH.
9. Fe-coproporphyrin III => Heme. Reaction R11522. No gene is listed for this step.

De novo pyrimidine biosynthesis, glutamine (+ PRPP) => UMP (module M00051, partly present):
1. L-Glutamine => Carbamoyl phosphate. 2 ATP + L-Glutamine + HCO3- + H2O <=> 2 ADP + Orthophosphate + L-Glutamate + Carbamoyl phosphate (R00575, EC 6.3.5.5). Catalysed by carbamoyl-phosphate synthase large subunit: carB (JQX13_43420); carbamoyl-phosphate synthase small subunit: carA (JQX13_39275).
2. Carbamoyl phosphate => N-Carbamoyl-L-aspartate. Carbamoyl phosphate + L-Aspartate <=> Orthophosphate + N-Carbamoyl-L-aspartate (R01397, EC 2.1.3.2). Catalysed by aspartate carbamoyltransferase catalytic subunit: JQX13_39265.
3. N-Carbamoyl-L-aspartate => (S)-Dihydroorotate. (S)-Dihydroorotate + H2O <=> N-Carbamoyl-L-aspartate (R01993, EC 3.5.2.3). Catalysed by dihydroorotase: JQX13_39270.
4. (S)-Dihydroorotate => Orotate. (S)-Dihydroorotate + Quinone <=> Orotate + Hydroquinone (R01868, EC 1.3.5.2). Catalysed by dihydroorotate dehydrogenase: JQX13_47855.
5. Orotate + 5-Phospho-alpha-D-ribose 1-diphosphate => Orotidine 5'-phosphate. Orotidine 5'-phosphate + Diphosphate <=> Orotate + 5-Phospho-alpha-D-ribose 1-diphosphate (R01870, EC 2.4.2.10). Catalysed by orotate phosphoribosyltransferase: pyrE (JQX13_35440).
6. Orotidine 5'-phosphate => UMP. Orotidine 5'-phosphate <=> UMP + CO2 (R00965, EC 4.1.1.23). Catalysed by orotidine-5'-phosphate decarboxylase: pyrF (JQX13_33565).

Pimeloyl-ACP biosynthesis, BioC-BioH pathway, malonyl-ACP => pimeloyl-ACP (module M00572, partly present):
1. Malonyl-[acyl-carrier protein] => Malonyl-[acp] methyl ester. Reaction R09543. No gene is listed for this step.
2. Malonyl-[acp] methyl ester => 3-Ketoglutaryl-[acp] methyl ester. Malonyl-[acp] methyl ester + Malonyl-[acyl-carrier protein] <=> 3-Ketoglutaryl-[acp] methyl ester + CO2 + Acyl-carrier protein (R10115, EC 2.3.1.179, 2.3.1.41). Catalysed by 3-oxoacyl-[acyl-carrier-protein] synthase I: JQX13_06805, JQX13_06840, JQX13_12890, JQX13_13740, JQX13_14085, JQX13_15350, JQX13_22045, JQX13_22715, JQX13_22740, JQX13_34045, JQX13_40550, JQX13_41345, JQX13_42545, JQX13_42865, JQX13_45175, JQX13_45230, JQX13_46995, JQX13_49595, JQX13_53415; 3-oxoacyl-[acyl-carrier-protein] synthase II: JQX13_10385, fabF (JQX13_24440), JQX13_26115, JQX13_34030, fabF (JQX13_34685), JQX13_48250.
3. 3-Ketoglutaryl-[acp] methyl ester => 3-Hydroxyglutaryl-[acp] methyl ester. 3-Ketoglutaryl-[acp] methyl ester + NADPH + H+ <=> 3-Hydroxyglutaryl-[acp] methyl ester + NADP+ (R10116, EC 1.1.1.100). Catalysed by 3-oxoacyl-[acyl-carrier protein] reductase: JQX13_11775, JQX13_14345, JQX13_18975, JQX13_25375, fabG (JQX13_26205), fabG (JQX13_34035), fabG (JQX13_34675), JQX13_36425, JQX13_36735, JQX13_40095.
4. 3-Hydroxyglutaryl-[acp] methyl ester => Enoylglutaryl-[acp] methyl ester. 3-Hydroxyglutaryl-[acp] methyl ester <=> Enoylglutaryl-[acp] methyl ester + H2O (R10117, EC 4.2.1.59). Catalysed by 3-hydroxyacyl-[acyl-carrier-protein] dehydratase: JQX13_10380, fabZ (JQX13_34930).
5. Enoylglutaryl-[acp] methyl ester => Glutaryl-[acp] methyl ester. Reaction R10118. No gene is listed for this step.
6. Glutaryl-[acp] methyl ester => 3-Ketopimeloyl-[acp] methyl ester. Glutaryl-[acp] methyl ester + Malonyl-[acyl-carrier protein] <=> 3-Ketopimeloyl-[acp] methyl ester + CO2 + Acyl-carrier protein (R10119, EC 2.3.1.179, 2.3.1.41). Catalysed by 3-oxoacyl-[acyl-carrier-protein] synthase I: JQX13_06805, JQX13_06840, JQX13_12890, JQX13_13740, JQX13_14085, JQX13_15350, JQX13_22045, JQX13_22715, JQX13_22740, JQX13_34045, JQX13_40550, JQX13_41345, JQX13_42545, JQX13_42865, JQX13_45175, JQX13_45230, JQX13_46995, JQX13_49595, JQX13_53415; 3-oxoacyl-[acyl-carrier-protein] synthase II: JQX13_10385, fabF, JQX13_26115, JQX13_34030, JQX13_48250.
7. 3-Ketopimeloyl-[acp] methyl ester => 3-Hydroxypimeloyl-[acp] methyl ester. 3-Ketopimeloyl-[acp] methyl ester + NADPH + H+ <=> 3-Hydroxypimeloyl-[acp] methyl ester + NADP+ (R10120, EC 1.1.1.100). Catalysed by 3-oxoacyl-[acyl-carrier protein] reductase: JQX13_11775, JQX13_14345, JQX13_18975, JQX13_25375, fabG, JQX13_36425, JQX13_36735, JQX13_40095.
8. 3-Hydroxypimeloyl-[acp] methyl ester => Enoylpimeloyl-[acp] methyl ester. 3-Hydroxypimeloyl-[acp] methyl ester <=> Enoylpimeloyl-[acp] methyl ester + H2O (R10121, EC 4.2.1.59). Catalysed by 3-hydroxyacyl-[acyl-carrier-protein] dehydratase: JQX13_10380, fabZ.
9. Enoylpimeloyl-[acp] methyl ester => Pimeloyl-[acyl-carrier protein] methyl ester. Reaction R10122. No gene is listed for this step.
10. Pimeloyl-[acyl-carrier protein] methyl ester => Pimeloyl-[acyl-carrier protein]. Reaction R09725. No gene is listed for this step.

Cobalamin biosynthesis, aerobic, uroporphyrinogen III => precorrin 2 => cobyrinate a,c-diamide (module M00925, partly present):
1. Uroporphyrinogen III => Precorrin 2. Reaction R03194 (cobA), as in step 6 of module M00846.
2. Precorrin 2 => Precorrin 3A. S-Adenosyl-L-methionine + Precorrin 2 <=> S-Adenosyl-L-homocysteine + Precorrin 3A + H+ (R03948, EC 2.1.1.130). Catalysed by precorrin-2/cobalt-factor-2 C20-methyltransferase: cobI.
3. Precorrin 3A => Precorrin 3B. Reaction R05217. No gene is listed for this step.
4. Precorrin 3B => Precorrin 4. Reaction R05180. No gene is listed for this step.
5. Precorrin 4 => Precorrin 5. S-Adenosyl-L-methionine + Precorrin 4 <=> S-Adenosyl-L-homocysteine + Precorrin 5 (R05181, EC 2.1.1.133). Catalysed by precorrin-4/cobalt-precorrin-4 C11-methyltransferase: cobM.
6. Precorrin 5 => Precorrin 6X. Reaction R05219. No gene is listed for this step.
7. Precorrin 6X => Precorrin 6Y. Reaction R05150. No gene is listed for this step.
8. Precorrin 6Y => Precorrin 8X. 2 S-Adenosyl-L-methionine + Precorrin 6Y <=> 2 S-Adenosyl-L-homocysteine + Precorrin 8X + CO2 (R05149, EC 2.1.1.132). Catalysed by precorrin-6B C5,15-methyltransferase / cobalt-precorrin-6B C5,C15-methyltransferase: cbiE.
9. Precorrin 8X <=> Hydrogenobyrinate (R05177, EC 5.4.99.61). Catalysed by precorrin-8X/cobalt-precorrin-8 methylmutase: JQX13_42180.
10. Hydrogenobyrinate => Hydrogenobyrinate a,c diamide. Hydrogenobyrinate + 2 L-Glutamine + 2 ATP + 2 H2O <=> Hydrogenobyrinate a,c diamide + 2 Orthophosphate + 2 L-Glutamate + 2 ADP (R05224, EC 6.3.5.9). Catalysed by cobyrinic acid a,c-diamide synthase: JQX13_42225.
11. Hydrogenobyrinate a,c diamide => Cob(II)yrinate a,c diamide. Reaction R05227. No gene is listed for this step.

Thiamine biosynthesis, prokaryotes, AIR (+ DXP/glycine) => TMP/TPP (module M00895, partly present):
1. Sulfur-carrier protein => Adenylyl-[sulfur-carrier protein]. Reaction R07459. No gene is listed for this step.
2. Adenylyl-[sulfur-carrier protein] => Thiocarboxy-[sulfur-carrier protein]. Reaction R07461. No gene is listed for this step.
3. New starting compound: Glycine => Iminoglycine. Glycine + Oxygen <=> Iminoglycine + Hydrogen peroxide (R07463, EC 1.4.3.19). Catalysed by glycine oxidase: JQX13_15120, JQX13_35720.
4. 1-Deoxy-D-xylulose 5-phosphate + Iminoglycine + Thiocarboxy-[sulfur-carrier protein] => 2-[(2R,5Z)-2-Carboxy-4-methylthiazol-5(2H)-ylidene]ethyl phosphate. 1-Deoxy-D-xylulose 5-phosphate + Iminoglycine + Thiocarboxy-[sulfur-carrier protein] <=> 2-[(2R,5Z)-2-Carboxy-4-methylthiazol-5(2H)-ylidene]ethyl phosphate + Sulfur-carrier protein + 2 H2O (R10247, EC 2.8.1.10). Catalysed by thiazole synthase: JQX13_15130.
5. 2-[(2R,5Z)-2-Carboxy-4-methylthiazol-5(2H)-ylidene]ethyl phosphate => 2-(2-Carboxy-4-methylthiazol-5-yl)ethyl phosphate. Reaction R09977. No gene is listed for this step.
6. New starting compound: Aminoimidazole ribotide => 4-Amino-2-methyl-5-(phosphooxymethyl)pyrimidine. Aminoimidazole ribotide + S-Adenosyl-L-methionine <=> 4-Amino-2-methyl-5-(phosphooxymethyl)pyrimidine + 5'-Deoxyadenosine + L-Methionine + Formate + CO (R03472, EC 4.1.99.17). Catalysed by phosphomethylpyrimidine synthase: thiC (JQX13_44810).
7. 4-Amino-2-methyl-5-(phosphooxymethyl)pyrimidine => 4-Amino-5-hydroxymethyl-2-methylpyrimidine diphosphate. ATP + 4-Amino-2-methyl-5-(phosphooxymethyl)pyrimidine <=> ADP + 4-Amino-5-hydroxymethyl-2-methylpyrimidine diphosphate (R04509, EC 2.7.4.7). Catalysed by hydroxymethylpyrimidine/phosphomethylpyrimidine kinase: thiD (JQX13_08050), JQX13_32960, thiD (JQX13_48560).
8. 4-Amino-5-hydroxymethyl-2-methylpyrimidine diphosphate + 2-(2-Carboxy-4-methylthiazol-5-yl)ethyl phosphate => Thiamin monophosphate. 4-Amino-5-hydroxymethyl-2-methylpyrimidine diphosphate + 2-(2-Carboxy-4-methylthiazol-5-yl)ethyl phosphate <=> Thiamin monophosphate + Diphosphate + CO2 (R10712, EC 2.5.1.3). Catalysed by thiamine-phosphate pyrophosphorylase: JQX13_15135, thiE (JQX13_45560).
9. Thiamin monophosphate => Thiamin diphosphate. ATP + Thiamin monophosphate <=> ADP + Thiamin diphosphate (R00617, EC 2.7.4.16). Catalysed by thiamine-monophosphate kinase: thiL (JQX13_07690).

Pyridoxal phosphate biosynthesis, erythrose-4P => pyridoxal-P (module M00124, partly present):
1. D-Erythrose 4-phosphate <=> 4-Phospho-D-erythronate. Reaction R01825. No gene is listed for this step.
2. 4-Phospho-D-erythronate <=> 2-Oxo-3-hydroxy-4-phosphobutanoate. Reaction R04210. No gene is listed for this step.
3. 2-Oxo-3-hydroxy-4-phosphobutanoate <=> O-Phospho-4-hydroxy-L-threonine. O-Phospho-4-hydroxy-L-threonine + 2-Oxoglutarate <=> 2-Oxo-3-hydroxy-4-phosphobutanoate + L-Glutamate (R05085, EC 2.6.1.52). Catalysed by phosphoserine aminotransferase: serC (JQX13_33650).
4. O-Phospho-4-hydroxy-L-threonine => 2-Amino-3-oxo-4-phosphonooxybutyrate. O-Phospho-4-hydroxy-L-threonine + NAD+ <=> 2-Amino-3-oxo-4-phosphonooxybutyrate + NADH + H+ (R05681, EC 1.1.1.262). Catalysed by 4-hydroxythreonine-4-phosphate dehydrogenase: pdxA (JQX13_19295).
5. 2-Amino-3-oxo-4-phosphonooxybutyrate => 3-Amino-2-oxopropyl phosphate. 2-Amino-3-oxo-4-phosphonooxybutyrate <=> 3-Amino-2-oxopropyl phosphate + CO2 (R07406, EC 1.1.1.262). Catalysed by 4-hydroxythreonine-4-phosphate dehydrogenase: pdxA.
6. 3-Amino-2-oxopropyl phosphate => Pyridoxine phosphate. 3-Amino-2-oxopropyl phosphate + 1-Deoxy-D-xylulose 5-phosphate <=> Pyridoxine phosphate + Orthophosphate + 2 H2O (R05838, EC 2.6.99.2). Catalysed by pyridoxine 5-phosphate synthase: JQX13_37125.
7. Pyridoxine phosphate => Pyridoxal phosphate. Pyridoxine phosphate + Oxygen <=> Hydrogen peroxide + Pyridoxal phosphate (R00278, EC 1.4.3.5). Catalysed by pyridoxamine 5'-phosphate oxidase: pdxH (JQX13_02740).

C1-unit interconversion, prokaryotes (module M00140, partly present):
1. Tetrahydrofolate => 5,10-Methylenetetrahydrofolate. 5,10-Methylenetetrahydrofolate + Glycine + H2O <=> Tetrahydrofolate + L-Serine (R00945, EC 2.1.2.1). Catalysed by glycine hydroxymethyltransferase: JQX13_34695.
2. 5,10-Methylenetetrahydrofolate <=> 5,10-Methenyltetrahydrofolate. 5,10-Methylenetetrahydrofolate + NADP+ <=> 5,10-Methenyltetrahydrofolate + NADPH (R01220, EC 1.5.1.5). Catalysed by methylenetetrahydrofolate dehydrogenase (NADP+) / methenyltetrahydrofolate cyclohydrolase: JQX13_29445, folD (JQX13_47825).
3. 5,10-Methenyltetrahydrofolate <=> 10-Formyltetrahydrofolate. 5,10-Methenyltetrahydrofolate + H2O <=> 10-Formyltetrahydrofolate + H+ (R01655, EC 3.5.4.9). Catalysed by methylenetetrahydrofolate dehydrogenase (NADP+) / methenyltetrahydrofolate cyclohydrolase: JQX13_29445, folD.
4. 10-Formyltetrahydrofolate => Tetrahydrofolate. Reaction R00943. No gene is listed for this step.

Further reactions:
Chorismate <=> 4-Hydroxybenzoate. 4-Hydroxybenzoate + Pyruvate <=> Chorismate (R01302, EC 4.1.3.40). Catalysed by chorismate lyase: JQX13_16230.
2-Methoxy-6-all-trans-polyprenyl-1,4-benzoquinol => 5-Methoxy-2-methyl-3-(all-trans-polyprenyl)benzene-1,4-diol. S-Adenosyl-L-methionine + 2-Methoxy-6-all-trans-polyprenyl-1,4-benzoquinol <=> S-Adenosyl-L-homocysteine + 5-Methoxy-2-methyl-3-(all-trans-polyprenyl)benzene-1,4-diol (R09737, EC 2.1.1.201). Catalysed by demethylmenaquinone methyltransferase / 2-methoxy-6-polyprenyl-1,4-benzoquinol methylase: ubiE.
D-Fructose 6-phosphate => D-Mannose 6-phosphate. D-Mannose 6-phosphate <=> D-Fructose 6-phosphate (R00772, EC 5.3.1.8). Catalysed by mannose-6-phosphate isomerase: manA (JQX13_39225).
D-Mannose 1-phosphate => GDP-mannose. GTP + D-Mannose 1-phosphate <=> Diphosphate + GDP-mannose (R00885, EC 2.7.7.13). Catalysed by mannose-1-phosphate guanylyltransferase: JQX13_28620.
6-(Hydroxymethyl)-7,8-dihydropterin => Dihydropteroate. 6-(Hydroxymethyl)-7,8-dihydropterin + 4-Aminobenzoate <=> Dihydropteroate + H2O (R03066, EC 2.5.1.15). Catalysed by dihydropteroate synthase: folP (JQX13_37115).
6-Hydroxymethyl-7,8-dihydropterin diphosphate => Dihydropteroate. 6-Hydroxymethyl-7,8-dihydropterin diphosphate + 4-Aminobenzoate <=> Diphosphate + Dihydropteroate (R03067, EC 2.5.1.15). Catalysed by dihydropteroate synthase: folP.
Dihydropteroate => Dihydrofolate. ATP + Dihydropteroate + L-Glutamate <=> ADP + Orthophosphate + Dihydrofolate (R02237, EC 6.3.2.12, 6.3.2.17). Catalysed by dihydrofolate synthase / folylpolyglutamate synthase: JQX13_49200.
Dihydrofolate <=> Tetrahydrofolate. Tetrahydrofolate + NAD+ <=> Dihydrofolate + NADH + H+ (R00936, EC 1.5.1.3). Catalysed by dihydrofolate reductase: JQX13_25600.
Dihydrofolate <=> Tetrahydrofolate. Tetrahydrofolate + NADP+ <=> Dihydrofolate + NADPH + H+ (R00939, EC 1.5.1.3). Catalysed by dihydrofolate reductase: JQX13_25600.
UDP-glucose => UDP-glucuronate. UDP-glucose + H2O + 2 NAD+ <=> UDP-glucuronate + 2 NADH + 2 H+ (R00286, EC 1.1.1.22). Catalysed by UDPglucose 6-dehydrogenase: JQX13_04025, JQX13_06760, JQX13_23435, JQX13_40630.
3-Aminopropanal => beta-Alanine. 3-Aminopropanal + NAD+ + H2O <=> beta-Alanine + NADH + H+ (R00904, EC 1.2.1.3). Catalysed by aldehyde dehydrogenase (NAD+): JQX13_05185, JQX13_20020.
8-Amino-7-(carboxyamino)nonanoate => Dethiobiotin. 8-Amino-7-(carboxyamino)nonanoate + ATP <=> Dethiobiotin + ADP + Orthophosphate (R12934, EC 6.3.3.3). Catalysed by dethiobiotin synthetase: bioD.
7,8-Dihydroneopterin 3'-triphosphate => 7,8-Dihydroneopterin. 7,8-Dihydroneopterin 3'-triphosphate + 3 H2O <=> 7,8-Dihydroneopterin + 3 Orthophosphate (R04620, EC 3.1.3.1). Catalysed by alkaline phosphatase D: JQX13_13885, JQX13_50500.
4-Amino-4-deoxychorismate => 4-Aminobenzoate. 4-Amino-4-deoxychorismate <=> 4-Aminobenzoate + Pyruvate (R05553, EC 4.1.3.38). Catalysed by 4-amino-4-deoxychorismate lyase: JQX13_00325.
Phylloquinone => Phylloquinol. Phylloquinone + NADH + H+ <=> Phylloquinol + NAD+ (R03816, EC 1.6.5.2). Catalysed by NAD(P)H dehydrogenase (quinone): JQX13_38635.
Heme => Heme O. Heme + H2O + trans,trans-Farnesyl diphosphate <=> Heme O + Diphosphate (R07411, EC 2.5.1.141). Catalysed by heme o synthase: cyoE (JQX13_50875).
Heme O => Heme A. Heme O + H2O + 2 Acceptor <=> Heme A + 2 Reduced acceptor (R07412, EC 1.17.99.9). Catalysed by heme a synthase: JQX13_19890.
GTP => 7,8-Dihydroneopterin 3'-triphosphate. GTP + H2O <=> 7,8-Dihydroneopterin 3'-triphosphate + Formate (R00424, EC 3.5.4.16). Catalysed by GTP cyclohydrolase IA: JQX13_48310.
7,8-Dihydroneopterin 3'-triphosphate => 6-Pyruvoyltetrahydropterin. 7,8-Dihydroneopterin 3'-triphosphate <=> 6-Pyruvoyltetrahydropterin + Triphosphate (R04286, EC 4.2.3.12). Catalysed by 6-pyruvoyltetrahydropterin/6-carboxytetrahydropterin synthase: queD (JQX13_40835).
4-Methyl-5-(2-phosphooxyethyl)thiazole + 4-Amino-5-hydroxymethyl-2-methylpyrimidine diphosphate => Thiamin monophosphate. 4-Amino-5-hydroxymethyl-2-methylpyrimidine diphosphate + 4-Methyl-5-(2-phosphooxyethyl)thiazole <=> Diphosphate + Thiamin monophosphate (R03223, EC 2.5.1.3). Catalysed by thiamine-phosphate pyrophosphorylase: JQX13_15135, thiE.
Menaquinone => Menaquinol. Menaquinone + H+ + NADH <=> Menaquinol + NAD+ (R02964, EC 1.6.5.2). Catalysed by NAD(P)H dehydrogenase (quinone): JQX13_38635.
NAD+ => NADP+. ATP + NAD+ <=> ADP + NADP+ (R00104, EC 2.7.1.23). Catalysed by NAD+ kinase: JQX13_51120.
6-Hydroxymethyl-7,8-dihydropterin diphosphate => N-[(7,8-Dihydropterin-6-yl)methyl]-4-(beta-D-ribofuranosyl)aniline 5'-phosphate. 6-Hydroxymethyl-7,8-dihydropterin diphosphate + 4-(beta-D-Ribofuranosyl)aniline 5'-phosphate <=> N-[(7,8-Dihydropterin-6-yl)methyl]-4-(beta-D-ribofuranosyl)aniline 5'-phosphate + Diphosphate (R10339, EC 2.5.1.105). Catalysed by 7,8-dihydropterin-6-yl-methyl-4-(beta-D-ribofuranosyl)aminobenzene 5'-phosphate synthase: JQX13_26770.
Dihydrofolate <=> Folate. Dihydrofolate + NAD+ <=> Folate + NADH + H+ (R02235, EC 1.5.1.3). Catalysed by dihydrofolate reductase: JQX13_25600.
Folate => Tetrahydrofolate. Tetrahydrofolate + 2 NAD+ <=> Folate + 2 NADH + 2 H+ (R00937, EC 1.5.1.3). Catalysed by dihydrofolate reductase: JQX13_25600.
Tetrahydrofolate <=> THF-L-glutamate. ATP + Tetrahydrofolate + L-Glutamate <=> ADP + Orthophosphate + THF-L-glutamate (R00942, EC 6.3.2.17). Catalysed by dihydrofolate synthase / folylpolyglutamate synthase: JQX13_49200.
Folate => Tetrahydrofolate. Tetrahydrofolate + 2 NADP+ <=> Folate + 2 NADPH + 2 H+ (R00940, EC 1.5.1.3). Catalysed by dihydrofolate reductase: JQX13_25600.
Dihydrofolate <=> Folate. Dihydrofolate + NADP+ <=> Folate + NADPH + H+ (R02236, EC 1.5.1.3). Catalysed by dihydrofolate reductase: JQX13_25600.
UDP-glucuronate <=> UDP-D-galacturonate (R01385, EC 5.1.3.6). Catalysed by UDP-glucuronate 4-epimerase: JQX13_43225.
4-Amino-5-hydroxymethyl-2-methylpyrimidine => 4-Amino-2-methyl-5-(phosphooxymethyl)pyrimidine. ATP + 4-Amino-5-hydroxymethyl-2-methylpyrimidine <=> ADP + 4-Amino-2-methyl-5-(phosphooxymethyl)pyrimidine (R03471, EC 2.7.1.49). Catalysed by hydroxymethylpyrimidine/phosphomethylpyrimidine kinase: thiD, JQX13_32960.
5-(2-Hydroxyethyl)-4-methylthiazole => 4-Methyl-5-(2-phosphooxyethyl)thiazole. ATP + 5-(2-Hydroxyethyl)-4-methylthiazole <=> ADP + 4-Methyl-5-(2-phosphooxyethyl)thiazole (R04448, EC 2.7.1.50). Catalysed by hydroxyethylthiazole kinase: thiM (JQX13_45565).
Enzyme N6-(dihydrolipoyl)lysine <=> Enzyme N6-(lipoyl)lysine. Enzyme N6-(dihydrolipoyl)lysine + NAD+ <=> Enzyme N6-(lipoyl)lysine + NADH + H+ (R07618, EC 1.8.1.4). Catalysed by dihydrolipoyl dehydrogenase: lpdA (JQX13_44725).
Pyridoxal <=> Pyridoxal phosphate. ATP + Pyridoxal <=> ADP + Pyridoxal phosphate (R00174, EC 2.7.1.35). Catalysed by pyridoxine kinase: pdxY (JQX13_49485).
L-Methionine => S-Adenosyl-L-methionine. Orthophosphate + Diphosphate + S-Adenosyl-L-methionine <=> ATP + L-Methionine + H2O (R00177, EC 2.5.1.6). Catalysed by S-adenosylmethionine synthetase: JQX13_06445, JQX13_31545.
Nicotinate => Nicotinate D-ribonucleotide. Nicotinate D-ribonucleotide + Diphosphate + ADP + Orthophosphate <=> Nicotinate + 5-Phospho-alpha-D-ribose 1-diphosphate + ATP + H2O + H+ (R01724, EC 6.3.4.21). Catalysed by nicotinate phosphoribosyltransferase: JQX13_10125, JQX13_28390.
Cob(I)alamin => Cobamide coenzyme. ATP + Cob(I)alamin <=> Triphosphate + Cobamide coenzyme (R01492, EC 2.5.1.17). Catalysed by cob(I)alamin adenosyltransferase: JQX13_25610; cob(I)alamin adenosyltransferase: cobO.
Biopterin => Tetrahydrobiopterin. Tetrahydrobiopterin + 2 NADP+ <=> Biopterin + 2 NADPH + 2 H+ (R01812, EC 1.5.1.33). Catalysed by pteridine reductase: JQX13_36950, JQX13_40850.
Pyridoxine <=> Pyridoxine phosphate. ATP + Pyridoxine <=> ADP + Pyridoxine phosphate (R01909, EC 2.7.1.35). Catalysed by pyridoxine kinase: pdxY.
3-(4-Hydroxyphenyl)pyruvate => Homogentisate. 3-(4-Hydroxyphenyl)pyruvate + Oxygen <=> Homogentisate + CO2 (R02521, EC 1.13.11.27). Catalysed by 4-hydroxyphenylpyruvate dioxygenase: hppD (JQX13_01840).
L-Cysteine => [Enzyme]-S-sulfanylcysteine. [Enzyme]-cysteine + L-Cysteine <=> [Enzyme]-S-sulfanylcysteine + L-Alanine (R07460, EC 2.8.1.7). Catalysed by cysteine desulfurase: JQX13_00285, JQX13_33255, JQX13_48135.
Reduced FMN => Dimethylbenzimidazole. Reduced FMN + Oxygen <=> Dimethylbenzimidazole + D-Erythrose 4-phosphate + H2O (R09083, EC 1.13.11.79). Catalysed by 5,6-dimethylbenzimidazole synthase: bluB (JQX13_42310).
Octanoic acid => [Lipoyl-carrier protein E2]-N6-octanoyl-L-lysine. ATP + Octanoic acid + Lipoyl-carrier protein E2 <=> [Lipoyl-carrier protein E2]-N6-octanoyl-L-lysine + AMP + Diphosphate (R12429, EC 6.3.1.20). Catalysed by lipoate---protein ligase: JQX13_20975.
Biopterin => 7,8-Dihydrobiopterin. 7,8-Dihydrobiopterin + NADP+ <=> Biopterin + NADPH + H+ (R12644, EC 1.5.1.33). Catalysed by pteridine reductase: JQX13_36950, JQX13_40850.
7,8-Dihydrobiopterin => Tetrahydrobiopterin. Tetrahydrobiopterin + NADP+ <=> 7,8-Dihydrobiopterin + NADPH + H+ (R11765, EC 1.5.1.3, 1.5.1.33). Catalysed by dihydrofolate reductase: JQX13_25600; pteridine reductase: JQX13_36950, JQX13_40850.
THF-polyglutamate <=> THF-polyglutamate. ATP + THF-polyglutamate(n) + L-Glutamate <=> ADP + Orthophosphate + THF-polyglutamate(n+1) (R04241, EC 6.3.2.17). Catalysed by dihydrofolate synthase / folylpolyglutamate synthase: JQX13_49200.

Other genes on the map:
folK (JQX13_25710): 2-amino-4-hydroxy-6-hydroxymethyldihydropteridine diphosphokinase [K00950; EC 2.7.6.3]

Modules complete in this genome:
Adenine ribonucleotide biosynthesis, IMP => ADP,ATP (M00049)
Pyrimidine ribonucleotide biosynthesis, UMP => UDP/UTP,CDP/CTP (M00052)
NAD biosynthesis, aspartate => quinolinate => NAD (M00115)
Glutathione biosynthesis, glutamate => glutathione (M00118)
Pantothenate biosynthesis, valine/L-aspartate => pantothenate (M00119)
Coenzyme A biosynthesis, pantothenate => CoA (M00120)
Heme biosynthesis, plants and bacteria, glutamate => heme (M00121)
Biotin biosynthesis, pimeloyl-ACP/CoA => biotin (M00123)
Siroheme biosynthesis, glutamyl-tRNA => siroheme (M00846)
Lipoic acid biosynthesis, plants and bacteria, octanoyl-ACP => dihydrolipoyl-E2/H (M00881)
Molybdenum cofactor biosynthesis, GTP => molybdenum cofactor (M00880)
NAD biosynthesis, tryptophan => quinolinate => NAD (M00912)
